O-Antigen nucleotide sugar biosynthesis - Agathobacter rectalis M104/1
KEGG pathway era00541
Organism: Agathobacter rectalis M104/1 (Prokaryotes > Bacteria > Clostridia > Agathobacter)
Genes are placed on KEGG's reference pathway by orthology. The organism may not use every step.
Class: Metabolism > Glycan biosynthesis and metabolism

The O-antigen is a repetitive glycan polymer with a repeat unit of two to six sugar residues, and comprises the outermost and immunogenic domain of the lipopolysaccharide (map00540). Most of the sugar residues are derived from nucleotide sugars and the genes for their biosynthesis seem to be well conserved among Gram-negative bacterial species. They include UDP-sugars synthesized from Glc-1P via UDP-Glc or from GlcNAc-1P via UDP-GlcNAc, GDP-sugars synthesized from Fru-6P via GDP-Man, and dTDP-sugars and CDP-sugars synthesized from Glc-1P via dTDP-Glc and CDP-Glc, respectively. CMP-sugars are also synthesized from UDP-GlcNAc. The O-antigen nucleotide sugar biosynthesis genes often form gene clusters with glycosyltransferase genes and other processing genes such as for translocation and polymerization.

dTDP-L-Rha biosynthesis, Glc-1P => dTDP-L-Rha (module M00793, complete in this genome)
1. D-Glucose 1-phosphate => dTDP-glucose. dTTP + D-Glucose 1-phosphate <=> Diphosphate + dTDP-glucose (R02328, EC 2.7.7.24). Catalysed by glucose-1-phosphate thymidylyltransferase: ERE_08970.
2. dTDP-glucose => dTDP-4-oxo-6-deoxy-D-glucose. dTDP-glucose <=> dTDP-4-oxo-6-deoxy-D-glucose + H2O (R06513, EC 4.2.1.46). Catalysed by dTDP-glucose 4,6-dehydratase: ERE_08960.
3. dTDP-4-oxo-6-deoxy-D-glucose <=> dTDP-4-dehydro-beta-L-rhamnose (R06514, EC 5.1.3.13). Catalysed by dTDP-4-dehydrorhamnose 3,5-epimerase: ERE_08940.
4. dTDP-4-dehydro-beta-L-rhamnose => dTDP-L-rhamnose. dTDP-L-rhamnose + NADP+ <=> dTDP-4-dehydro-beta-L-rhamnose + NADPH + H+ (R02777, EC 1.1.1.133). Catalysed by dTDP-4-dehydrorhamnose reductase: ERE_08950.

Further reactions
N-Acetyl-alpha-D-glucosamine 1-phosphate => UDP-N-acetyl-alpha-D-glucosamine. UTP + N-Acetyl-alpha-D-glucosamine 1-phosphate <=> Diphosphate + UDP-N-acetyl-alpha-D-glucosamine (R00416, EC 2.7.7.23). Catalysed by bifunctional UDP-N-acetylglucosamine pyrophosphorylase / glucosamine-1-phosphate N-acetyltransferase: ERE_31610.

Other genes on the map
ERE_29600: UDP-glucose-4-epimerase [K01784; EC 5.1.3.2]
ERE_08990: UDP-galactopyranose mutase [K01854; EC 5.4.99.9]

Compounds on the reference map, across all species
UDP-glucose; UDP-N-acetyl-alpha-D-glucosamine; UDP-alpha-D-galactose; D-Fructose 6-phosphate; GDP-mannose; D-Glucose 1-phosphate; CMP-N-acetylneuraminate; UDP-glucuronate; UDP-N-acetyl-D-galactosamine; N-Acetylneuraminate; D-Mannose 6-phosphate; GDP-L-fucose; CDP-glucose; UDP-D-galacturonate; D-Mannose 1-phosphate; N-Acetyl-D-mannosamine; dTDP-4-dehydro-beta-L-rhamnose; dTDP-glucose; UDP-N-acetyl-D-mannosamine; CDP-4-dehydro-6-deoxy-D-glucose; GDP-4-dehydro-6-deoxy-D-mannose; CDP-abequose; UDP-L-iduronate; GDP-6-deoxy-D-talose; GDP-6-deoxy-D-mannose; dTDP-6-deoxy-beta-L-talose; dTDP-L-rhamnose; CDP-3,6-dideoxy-D-glucose; CDP-3,6-dideoxy-D-mannose; UDP-alpha-D-galactofuranose; dTDP-4-amino-4,6-dideoxy-D-glucose; CDP-4-dehydro-3,6-dideoxy-D-glucose; dTDP-4-amino-4,6-dideoxy-D-galactose; N-Acetyl-alpha-D-glucosamine 1-phosphate; UDP-N-acetyl-2-amino-2-deoxy-D-glucuronate; UDP-2-acetamido-4-dehydro-2,6-dideoxyglucose; UDP-2-acetamido-4-amino-2,4,6-trideoxy-alpha-D-glucose; dTDP-4-acetamido-4,6-dideoxy-D-glucose; UDP-N-acetyl-D-mannosaminouronate; dTDP-D-fucose; dTDP-4-oxo-6-deoxy-D-glucose; dTDP-3-oxo-6-deoxy-D-glucose; dTDP-3-amino-3,6-dideoxy-D-glucose; UDP-N-acetyl-D-galactosaminuronic acid; CDP-4-dehydro-3,6-dideoxy-D-glucose epimer; CDP-ascarylose; UDP-2,3-diacetamido-2,3-dideoxy-alpha-D-glucuronate; UDP-2,3-diacetamido-2,3-dideoxy-alpha-D-mannuronate; UDP-2-acetamido-2,6-dideoxy-beta-L-arabino-hexos-4-ulose; dTDP-3-amino-3,6-dideoxy-alpha-D-galactopyranose; dTDP-3-dehydro-6-deoxy-alpha-D-galactopyranose; UDP-4-amino-4,6-dideoxy-N-acetyl-beta-L-altrosamine; UDP-2,4-bis(acetamido)-2,4,6-trideoxy-beta-L-altropyranose; 2,4-Bis(acetamido)-2,4,6-trideoxy-beta-L-altropyranose; Pseudaminic acid; CMP-pseudaminic acid; dTDP-3-acetamido-3,6-dideoxy-alpha-D-galactopyranose; UDP-2-acetamido-3-amino-2,3-dideoxy-alpha-D-glucuronate; UDP-2-acetamido-2-deoxy-alpha-D-ribo-hex-3-uluronate; dTDP-4-acetamido-4,6-dideoxy-alpha-D-galactose; GDP-4-dehydro-3,6-dideoxy-alpha-D-mannose; GDP-beta-L-colitose; GDP-4-amino-4,6-dideoxy-alpha-D-mannose; GDP-4-acetamido-4,6-dideoxy-alpha-D-mannose; dTDP-alpha-D-fucofuranose; UDP-2-acetamido-2,6-dideoxy-beta-L-talose; UDP-2-acetamido-2,6-dideoxy-beta-L-lyxo-4-hexulose; UDP-N-acetyl-beta-L-fucosamine; UDP-2-acetamido-2-deoxy-alpha-D-galacturonamide; UDP-2,3-dideoxy-2-acetamido-3-acetamidino-alpha-D-mannuronic acid; UDP-2-acetamido-4-(D-alanylamino)-2,4,6-trideoxy-alpha-D-glucopyranose; UDP-2-acetamido-4-(D-alanylamino)-2,4,6-trideoxy-alpha-D-mannopyranose; 2-Acetamido-4-(D-alanylamino)-2,4,6-trideoxy-D-mannopyranose; 5-N-Acetyl-7-N-(D-alanyl)-legionaminic acid; CMP-5-N-acetyl-7-N-(D-alanyl)-legionaminic acid; UDP-2,4-diacetamido-2,4,6-trideoxy-beta-L-idose; UDP-2,4-diacetamido-2,4,6-trideoxy-beta-L-gulose; 2,4-Diacetamido-2,4,6-trideoxy-beta-L-gulose; 5,7-Diacetamido-3,5,7,9-tetradeoxy-L-glycero-D-galacto-non-2-ulosonic acid; CMP-5,7-diacetamido-3,5,7,9-tetradeoxy-L-glycero-D-galacto-non-2-ulosonic acid; dTDP-3-acetamido-3,6-dideoxy-alpha-D-glucose; UDP-2-acetamido-2,6-dideoxy-beta-L-mannose; UDP-2-acetamido-2,6-dideoxy-beta-L-glucose; UDP-2-acetamido-2,6-dideoxy-alpha-D-galactose; UDP-2-acetamido-2,6-dideoxy-alpha-D-glucose; UDP-2,6-dideoxy-2-acetamidino-beta-L-galactose; UDP-4-amino-4,6-dideoxy-N-acetyl-beta-L-idosamine; GDP-N-formyl-alpha-D-perosamine; UDP-2-acetamido-4-amino-2,4,6-trideoxy-D-galactose; UDP-2-acetamido-2-deoxy-L-altruronic acid

Modules complete in this genome
dTDP-L-Rha biosynthesis, Glc-1P => dTDP-L-Rha (M00793)

Related pathways
Amino sugar and nucleotide sugar metabolism
